Valine, leucine, and isoleucine metabolism in Escherichia coli PA42
Subsystem of AGORA2 Escherichia coli PA42, a genome-scale metabolic model of Escherichia coli PA42, version 2.01. It holds 29 reactions and 28 genes.

1. acyl-CoA dehydrogenase (Isobutiryl-CoA), EC 1.3.8.1
   2 isobutyryl-CoA(4-) + O2 => 2 2-Methylprop-2-enoyl-CoA + 2 H2O  (cytosol)
   Genes: ECPA42_RS23055

2. dihydroxy-acid dehydratase (2,3-dihydroxy-3-methylbutanoate), EC 4.2.1.9
   (R)-2,3-Dihydroxy-3-methylbutanoate => 3-methyl-2-oxobutanoate + H2O  (cytosol)
   Genes: 1005510.3.4854.peg

3. 3-methyl-2-oxobutanoate synthase, EC 2.3.3.13, 4.1.3.12
   3-Carboxy-3-hydroxy-4-methylpentanoate + CoA + H+ <=> 3-methyl-2-oxobutanoate + Acetyl-CoA + H2O  (cytosol)
   Genes: 1005510.3.353.peg

4. Valine Transaminase, EC 2.6.1.42, 2.6.1.6
   2-Oxoglutarate + L-valine <=> 3-methyl-2-oxobutanoate + L-glutamate  (cytosol)
   Genes: 1005510.3.4853_18.peg

5. Valine-pyruvate aminotransferase, reversible, EC 2.6.1.66
   Pyruvate + L-valine <=> 3-methyl-2-oxobutanoate + L-alanine  (cytosol)
   Genes: 1005510.3.4614.peg

6. Isoleucine Transaminase, EC 2.6.1.42
   2-Oxoglutarate + L-isoleucine <=> 3-methyl-2-oxopentanoate + L-glutamate  (cytosol)
   Genes: 1005510.3.4853_18.peg

7. 2-oxoisovalerate dehydrogenase (acylating; 3-methyl-2-oxopentanoate), EC 1.2.1.25
   3-methyl-2-oxopentanoate + CoA + NAD+ => 2-methylbutanoyl-CoA(4-) + CO2 + NADH  (cytosol)

8. (S)-2-methylbutanoyl-CoA:oxygen 2,3-oxidoreductase, EC 1.3.8.1
   2 2-methylbutanoyl-CoA(4-) + O2 => 2 2-methylcrotonoyl-CoA(4-) + 2 H2O  (cytosol)
   Genes: ECPA42_RS23055

9. Leucine Transaminase, EC 2.6.1.42, 2.6.1.6, 2.6.1.67
   2-Oxoglutarate + L-leucine <=> 4-methyl-2-oxopentanoate + L-glutamate  (cytosol)
   Genes: 1005510.3.4853_18.peg

10. 2-oxoisovalerate dehydrogenase (acylating; 4-methyl-2-oxopentaoate), EC 1.2.1.25
   4-methyl-2-oxopentanoate + CoA + NAD+ <=> CO2 + Isovaleryl-CoA + NADH  (cytosol)

11. 3 hydroxyisobutyrate dehydrogenase, EC 1.1.1.31
   3-hydroxy-2-methylpropanoate + NAD+ => 2-methyl-3-oxopropanoate + H+ + NADH  (cytosol)
   Genes: ECPA42_RS09835 or ECPA42_RS02095

12. (2R,3S)-3-methylmalate:NAD+ oxidoreductase
   D-erythro-3-Methylmalate + NAD+ => 2-Oxobutanoate + CO2 + NADH  (cytosol)
   Genes: 1005510.3.352.peg

13. (S)-2-Aceto-2-hydroxybutanoate pyruvate-lyase (carboxylating), EC 2.2.1.6
   2-Oxobutanoate + Hydroxy ethyl Thiamin diphosphate <=> (S)-2-Aceto-2-hydroxybutanoate + Thiamine diphosphate  (cytosol)
   Genes: 1005510.3.357_6.peg or 1005510.3.358_7.peg or 1005510.3.4763_7.peg or 1005510.3.4764_6.peg or 1005510.3.4851_6.peg or 1005510.3.4852_7.peg

14. (S)-2-Aceto-2-hydroxybutanoate isomerase, EC 1.1.1.86, 5.4.99.3
   (S)-2-Aceto-2-hydroxybutanoate <=> (R)-3-Hydroxy-3-methyl-2-oxopentanoate  (cytosol)
   Genes: ECPA42_RS02450

15. (R)-2,3-Dihydroxy-3-methylpentanoate:NADP+ oxidoreductase, EC 1.1.1.86
   (R)-2,3-Dihydroxy-3-methylpentanoate + NADP+ <=> (R)-3-Hydroxy-3-methyl-2-oxopentanoate + H+ + NADPH  (cytosol)
   Genes: ECPA42_RS02450

16. ketol-acid reductoisomerase (2-Acetolactate), EC 1.1.1.86
   (S)-2-Aceto-2-hydroxybutanoate + H+ + NADPH <=> (R)-2,3-Dihydroxy-3-methylpentanoate + NADP+  (cytosol)
   Genes: 1005510.3.4857.peg

17. Dihydroxy-acid dehydratase (2,3-dihydroxy-3-methylpentanoate), EC 4.2.1.9
   (R)-2,3-Dihydroxy-3-methylpentanoate => 3-methyl-2-oxopentanoate + H2O  (cytosol)
   Genes: 1005510.3.4854.peg

18. pyruvatethiamin diphosphate acetaldehydetransferase, EC 2.2.1.6
   H+ + Pyruvate + Thiamine diphosphate => CO2 + Hydroxy ethyl Thiamin diphosphate  (cytosol)
   Genes: ((ECPA42_RS23880 or ECPA42_RS02475 or ECPA42_RS02910) and (ECPA42_RS02480 or ECPA42_RS23885 or ECPA42_RS02905)) or ECPA42_RS23715

19. 2-Acetolactate pyruvate-lyase (carboxylating), EC 2.2.1.6
   (S)-2-Acetolactate + Thiamine diphosphate <=> Hydroxy ethyl Thiamin diphosphate + Pyruvate  (cytosol)
   Genes: 1005510.3.357_6.peg or 1005510.3.358_7.peg or 1005510.3.4763_7.peg or 1005510.3.4764_6.peg or 1005510.3.4851_6.peg or 1005510.3.4852_7.peg

20. Lipoamide synthase, EC 1.2.4.1
   S-Acetyldihydrolipoamide + Thiamine diphosphate => Hydroxy ethyl Thiamin diphosphate + lipoamide  (cytosol)
   Genes: ECPA42_RS23715

21. 3-isopropylmalate dehydrogenase (EC 1.1.1.85)
   3-Carboxy-2-hydroxy-4-methylpentanoate + NAD+ <=> 3-Carboxy-4-methyl-2-oxopentanoate + H+ + NADH  (cytosol)
   Genes: 1005510.3.352.peg

22. 2-Oxo-4-methyl-3-carboxypentanoate decarboxylation, EC 1.1.1.85
   3-Carboxy-4-methyl-2-oxopentanoate + H+ => 4-methyl-2-oxopentanoate + CO2  (cytosol)

23. 3-isopropylmalate dehydratase, EC 4.2.1.33
   3-Carboxy-2-hydroxy-4-methylpentanoate <=> 2-Isopropylmaleate + H2O  (cytosol)
   Genes: 1005510.3.350_16.peg or 1005510.3.351_15.peg

24. 2-isopropylmalate hydratase, EC 4.2.1.33
   2-Isopropylmaleate + H2O <=> 3-Carboxy-3-hydroxy-4-methylpentanoate  (cytosol)
   Genes: 1005510.3.350_16.peg or 1005510.3.351_15.peg

25. ketol-acid reductoisomerase (2,3-dihydroxy-3-methylbutanoate), EC 1.1.1.86
   (R)-2,3-Dihydroxy-3-methylbutanoate + NADP+ <=> (S)-2-Acetolactate + H+ + NADPH  (cytosol)
   Genes: 1005510.3.4857.peg

26. (S)-2-Acetolactate isomerase, EC 5.4.99.3, 1.1.1.86
   (S)-2-Acetolactate <=> 2-Oxo-3-hydroxyisovalerate  (cytosol)
   Genes: 1005510.3.4857.peg

27. ketol-acid reductoisomerase (2,3-dihydroxy-3-methylbutanoate), EC 1.1.1.86
   (R)-2,3-Dihydroxy-3-methylbutanoate + NADP+ <=> 2-Oxo-3-hydroxyisovalerate + H+ + NADPH  (cytosol)
   Genes: 1005510.3.4857.peg

28. 2-Methylacetyl-CoA thiolase, EC 2.3.1.16
   2-methylacetoacetyl-CoA(4-) + CoA => Acetyl-CoA + Propanoyl-CoA  (cytosol)
   Genes: ECPA42_RS09830 or ECPA42_RS02100

29. Methylmalonyl Coenzyme A Decarboxylase, EC 4.1.1.9
   H+ + (S)-methylmalonyl-CoA(5-) => CO2 + Propanoyl-CoA  (cytosol)
   Genes: ECPA42_RS06855

Genes: ECPA42_RS02450, 1005510.3.353.peg, 1005510.3.357_6.peg, 1005510.3.358_7.peg, 1005510.3.4763_7.peg, 1005510.3.4764_6.peg, 1005510.3.4851_6.peg, 1005510.3.4852_7.peg, ECPA42_RS23880, ECPA42_RS02475, ECPA42_RS02910, ECPA42_RS02480, ECPA42_RS23885, ECPA42_RS02905, ECPA42_RS23715, ECPA42_RS23055, 1005510.3.4857.peg, 1005510.3.4854.peg, ECPA42_RS09835, ECPA42_RS02095, 1005510.3.4853_18.peg, 1005510.3.352.peg, 1005510.3.350_16.peg, 1005510.3.351_15.peg, ECPA42_RS09830, ECPA42_RS02100, ECPA42_RS06855, 1005510.3.4614.peg